# De Novo Triacylglycerol Biosynthesis TG(i-24:0/8:0/i-18:0) (SMP0042822, PW043726)

Organism: Homo sapiens
Category: Metabolic

## Description
A triglyceride (TG, triacylglycerol, TAG, or triacylglyceride) is an ester derived from glycerol and three fatty acids. Triglycerides are the main constituents of body fat in humans and other animals, as well as vegetable fat. They are also present in the blood to enable the bidirectional transference of adipose fat and blood glucose from the liver, and are a major component of human skin oils. (Wikipedia) De novo biosynthesis of triglycerides is also known as the phosphatidic acid pathway, and it is mainly associated with the liver and adipose tissue. All membrane-localized enzymes are coloured dark green in the image. First, dihydroxyacetone phosphate (or glycerone phosphate) from glycolysis is used by the cytosolic enzyme glycerol-3-phosphate dehydrogenase [NAD(+)] to synthesize sn-glycerol 3-phosphate. Second, the mitochondrial outer membrane enzyme glycerol-3-phosphate acyltransferase esterifies an acyl-group to the sn-1 position of sn-glycerol 3-phosphate to form 1-acyl-sn-glycerol 3-phosphate (lysophosphatidic acid or LPA). The next three steps are localized to the endoplasmic reticulum membrane. The enzyme 1-acyl-sn-glycerol-3-phosphate acyltransferase converts LPA into phosphatidic acid (1,2-diacyl-sn-glycerol 3-phosphate) by esterifying an acyl-group to the sn-2 position of the glycerol backbone. Next, magnesium-dependent phosphatidate phosphatase catalyzes the conversion of phosphatidic acid into diacylglycerol. Last, the enzyme diacylglycerol O-acyltransferase synthesizes triacylglycerol from diacylglycerol and a fatty acyl-CoA.

## Reactions
1. NADH + Dihydroxyacetone phosphate + Hydrogen Ion => NAD + Glycerol 3-phosphate; enzyme: Glycerol-3-phosphate dehydrogenase [NAD(+)], cytoplasmic (GPD1)
2. Isotetracosanoyl-CoA + Glycerol 3-phosphate => Coenzyme A + LPA(i-24:0/0:0); enzyme: Glycerol-3-phosphate acyltransferase 1, mitochondrial (GPAM)
3. LPA(i-24:0/0:0) + Octanoyl-CoA => Coenzyme A + PA(i-24:0/8:0); enzyme: 1-acyl-sn-glycerol-3-phosphate acyltransferase alpha (AGPAT1)
4. Water + PA(i-24:0/8:0) => DG(i-24:0/8:0/0:0) + Phosphate; enzyme: Phosphatidate phosphatase LPIN1 (LPIN1)
5. DG(i-24:0/8:0/0:0) + Isooctadecanoyl-CoA => Coenzyme A + TG(i-24:0/8:0/i-18:0); enzyme: Diacylglycerol O-acyltransferase 1 (DGAT1)

## Linked pathways
Glycolysis via Dihydroxyacetone phosphate

## Proteins
Glycerol-3-phosphate acyltransferase 1, mitochondrial (GPAM, Q9HCL2); Glycerol-3-phosphate dehydrogenase [NAD(+)], cytoplasmic (GPD1, P21695); 1-acyl-sn-glycerol-3-phosphate acyltransferase alpha (AGPAT1, Q99943); Diacylglycerol O-acyltransferase 1 (DGAT1, O75907); Phosphatidate phosphatase LPIN1 (LPIN1, Q14693)

## Metabolites
Coenzyme A; DG(i-24:0/8:0/0:0); Dihydroxyacetone phosphate; Glycerol 3-phosphate; Hydrogen Ion; Isooctadecanoyl-CoA; Isotetracosanoyl-CoA; LPA(i-24:0/0:0); NAD; NADH; Octanoyl-CoA; PA(i-24:0/8:0); Phosphate; TG(i-24:0/8:0/i-18:0); Water

## References
PMID 18238778, PMID 21873652, PMID 16214399, PMID 8944226, PMID 24549054, PMID 7772607, PMID 14702039, PMID 17974005